One subsystem of creinhardtii (AuReMe/aureme_docker), a genome-scale metabolic model of Chlamydomonas reinhardtii: 55 reactions.

Boundary reactions, extra-organism, both ways: H+; H2O; Phosphate; Ammonium; Sulfate; Fe2+; Magnesium; Sodium; photon (380 to 750 nm, visible spectrum); O2; CO2.

Boundary reactions, extra-organism, leaves the system: Nitrate; Fe3+; Bicarbonate; Acetate; D-Ribose; Nitrite; L-Histidine; Urea; acetamide; Guanine; Adenine; Allantoate; Allantoin; Hypoxanthine; L-Ornithine; L-Glutamine; Urate; L-Leucine; L-Arginine; HSO3-; Sulfur; Selenite; Ethanol; Formate; H2; Glycolate; Succinate; D-Lactate; 6-Mercaptopurine; Thioguanine; Tegafur; 5-Fluorouracil; Citalopram; Lidocaine; Ascorbate; Xanthine; Uracil; Methanol; Nicotinamide; Nicotinamide mononucleotide; Thiamine; Protoheme; Biliverdin; Carbon monoxide.

Subsystem: Exchange